A KEGG organism pathway
Organism: Sphingopyxis sp. USTB-05 (Prokaryotes > Bacteria > Alphaproteobacteria > Sphingopyxis)
Projected from a reference pathway through KEGG orthologs, so not all of it need apply to this organism.
Only part of this genome's gene assignments is listed here.

[Genes]
  lon (KEC45_06070): ATP-dependent Lon protease [K01338; EC 3.4.21.53]
  clpP (KEC45_00595): ATP-dependent Clp protease, protease subunit [K01358; EC 3.4.21.92]
  dnaA (KEC45_00005): chromosomal replication initiator protein [K02313]
  murG (KEC45_12785): UDP-N-acetylglucosamine--N-acetylmuramyl-(pentapeptide) pyrophosphoryl-undecaprenol N-acetylglucosamine transferase [K02563; EC 2.4.1.227]
  ftsZ (KEC45_12755): cell division protein FtsZ [K03531]
  clpX (KEC45_00590): ATP-dependent Clp protease ATP-binding subunit ClpX [K03544]
  ftsA (KEC45_12760): cell division protein FtsA [K03590]
  rseP (KEC45_13170): regulator of sigma E protease [K11749; EC 3.4.24.-]
  KEC45_12440: response regulator [K13587; EC 2.7.13.3]

The pathway described above: Cell cycle - Caulobacter - Sphingopyxis sp. USTB-05
KEGG pathway spus04112
Class: Cellular Processes > Cell growth and death
